# Quorum sensing - Candidatus Hodgkinia cicadicola Dsem
KEGG pathway hci02024
Organism: Candidatus Hodgkinia cicadicola Dsem (Prokaryotes > Bacteria > Alphaproteobacteria > Hodgkinia)
Derived from the reference map by orthology, which does not show that the pathway is active here.
Only part of this genome's gene assignments is listed here.
Class: Cellular Processes > Cellular community - prokaryotes

Genes
ribD (HCDSEM_136): diaminohydroxyphosphoribosylaminopyrimidine deaminase / 5-amino-6-(5-phosphoribosylamino)uracil reductase [K11752; EC 3.5.4.26, 1.1.1.193]
